Pathway: Metabolic pathways - Xanthomonas sp. ISO98C4 (part 2 of 4)
KEGG pathway xan01100
Organism: Xanthomonas sp. ISO98C4 (Prokaryotes > Bacteria > other Gammaproteobacteria > Xanthomonas)
Derived from the reference map by orthology, which does not show that the pathway is active here.
Only part of this genome's gene assignments is listed here.

[Pyrimidine deoxyribonucleotide biosynthesis, UDP => dTTP (module M00938, complete in this genome)]
6. dTDP <=> dTTP. ATP + dTDP <=> ADP + dTTP (R02093, EC 2.7.4.6). Catalysed by nucleoside-diphosphate kinase: AC801_10655.

[GDP-Man biosynthesis, Fru-6P => GDP-Man (module M01000, complete in this genome)]
1. D-Fructose 6-phosphate <=> D-Mannose 6-phosphate. D-Mannose 6-phosphate <=> D-Fructose 6-phosphate (R00772, EC 5.3.1.8). Catalysed by mannose-1-phosphate guanylyltransferase / mannose-6-phosphate isomerase: cpsB (AC801_17955).
2. D-Mannose 6-phosphate <=> D-Mannose 1-phosphate (R01818, EC 5.4.2.8). Catalysed by phosphomannomutase / phosphoglucomutase: AC801_17950, AC801_19525.
3. D-Mannose 1-phosphate <=> GDP-mannose. GTP + D-Mannose 1-phosphate <=> Diphosphate + GDP-mannose (R00885, EC 2.7.7.13). Catalysed by mannose-1-phosphate guanylyltransferase / mannose-6-phosphate isomerase: cpsB.

[Adenine ribonucleotide biosynthesis, IMP => ADP,ATP (module M00049, complete in this genome)]
1. IMP <=> N6-(1,2-Dicarboxyethyl)-AMP. GTP + IMP + L-Aspartate <=> GDP + Orthophosphate + N6-(1,2-Dicarboxyethyl)-AMP (R01135, EC 6.3.4.4). Catalysed by adenylosuccinate synthase: AC801_05690.
2. N6-(1,2-Dicarboxyethyl)-AMP <=> AMP. Reaction R01083.
3. AMP => ADP. Reaction R00127 or R00333.
4. ADP <=> ATP. ATP + NDP <=> ADP + Nucleoside triphosphate (R00331, EC 2.7.4.6). Catalysed by nucleoside-diphosphate kinase: AC801_10655.

[Entner-Doudoroff pathway, glucose-6P => glyceraldehyde-3P + pyruvate (module M00008, complete in this genome)]
1. beta-D-Glucose 6-phosphate <=> D-Glucono-1,5-lactone 6-phosphate. beta-D-Glucose 6-phosphate + NADP+ <=> D-Glucono-1,5-lactone 6-phosphate + NADPH + H+ (R02736, EC 1.1.1.363, 1.1.1.49). Catalysed by glucose-6-phosphate 1-dehydrogenase: AC801_20260.
2. D-Glucono-1,5-lactone 6-phosphate <=> 6-Phospho-D-gluconate. D-Glucono-1,5-lactone 6-phosphate + H2O <=> 6-Phospho-D-gluconate (R02035, EC 3.1.1.31). Catalysed by 6-phosphogluconolactonase: AC801_11435.
3. 6-Phospho-D-gluconate <=> 2-Dehydro-3-deoxy-6-phospho-D-gluconate. Reaction R02036.
4. 2-Dehydro-3-deoxy-6-phospho-D-gluconate <=> D-Glyceraldehyde 3-phosphate + Pyruvate. Reaction R05605.

[Assimilatory sulfate reduction, sulfate => H2S (module M00176, complete in this genome)]
1. Sulfate <=> Adenylyl sulfate. ATP + Sulfate <=> Diphosphate + Adenylyl sulfate (R00529, EC 2.7.7.4). Catalysed by bifunctional enzyme CysN/CysC: AC801_16820; sulfate adenylyltransferase subunit 2: AC801_16825.
2. Adenylyl sulfate <=> 3'-Phosphoadenylyl sulfate. ATP + Adenylyl sulfate <=> ADP + 3'-Phosphoadenylyl sulfate (R00509, EC 2.7.1.25). Catalysed by bifunctional enzyme CysN/CysC: AC801_16820.
3. 3'-Phosphoadenylyl sulfate <=> Sulfite. Reaction R02021.
4. Sulfite <=> Hydrogen sulfide. Reaction R00858 or R00859.

[Leucine biosynthesis, 2-oxoisovalerate => 2-oxoisocaproate (module M00432, complete in this genome)]
1. 3-Methyl-2-oxobutanoic acid + Acetyl-CoA <=> alpha-Isopropylmalate. alpha-Isopropylmalate + CoA <=> Acetyl-CoA + 3-Methyl-2-oxobutanoic acid + H2O (R01213, EC 2.3.3.13). Catalysed by 2-isopropylmalate synthase: AC801_17485.
2. alpha-Isopropylmalate => (2R,3S)-3-Isopropylmalate. Reaction R03968 then R04001.
3. (2R,3S)-3-Isopropylmalate <=> 4-Methyl-2-oxopentanoate. (2R,3S)-3-Isopropylmalate + NAD+ <=> (2S)-2-Isopropyl-3-oxosuccinate + NADH + H+ (R04426, EC 1.1.1.85). Catalysed by 3-isopropylmalate dehydrogenase: AC801_17490. Then: 4-Methyl-2-oxopentanoate + CO2 <=> (2S)-2-Isopropyl-3-oxosuccinate (R01652). Non-enzymatic.

[UDP-GlcA/GalA biosynthesis, UDP-Glc => UDP-GlcA => UDP-GalA (module M00999, complete in this genome)]
1. UDP-glucose <=> UDP-glucuronate. UDP-glucose + H2O + 2 NAD+ <=> UDP-glucuronate + 2 NADH + 2 H+ (R00286, EC 1.1.1.22). Catalysed by UDPglucose 6-dehydrogenase: AC801_17960.
2. UDP-glucuronate <=> UDP-D-galacturonate (R01385, EC 5.1.3.6). Catalysed by UDP-glucuronate 4-epimerase: AC801_19505.

[UDP-MurNAc biosynthesis, anhMurNAc => UDP-MurNAc (module M00996, complete in this genome)]
1. 1,6-Anhydro-N-acetyl-beta-muramate <=> N-Acetylmuramic acid 6-phosphate. Reaction R12755.
2. N-Acetylmuramic acid 6-phosphate <=> N-Acetylmuramate. Reaction R11785.
3. N-Acetylmuramate <=> N-Acetylmuramic acid alpha-1-phosphate. N-Acetylmuramate + ATP <=> N-Acetylmuramic acid alpha-1-phosphate + ADP (R11024, EC 2.7.1.221). Catalysed by N-acetylmuramate 1-kinase: AC801_14680.
4. N-Acetylmuramic acid alpha-1-phosphate <=> UDP-N-acetylmuramate. N-Acetylmuramic acid alpha-1-phosphate + UTP <=> UDP-N-acetylmuramate + Diphosphate (R11025, EC 2.7.7.99). Catalysed by N-acetyl-alpha-D-muramate 1-phosphate uridylyltransferase: AC801_14685.

[Pentose phosphate pathway (Pentose phosphate cycle) (module M00004, partly present)]
1. beta-D-Glucose 6-phosphate <=> D-Glucono-1,5-lactone 6-phosphate. Reaction R02736 (AC801_20260), as in step 1 of module M00008. Alternatively: beta-D-Glucose 6-phosphate + NAD+ <=> D-Glucono-1,5-lactone 6-phosphate + NADH + H+ (R10907, EC 1.1.1.363). Catalysed by glucose-6-phosphate 1-dehydrogenase: AC801_20260.
2. D-Glucono-1,5-lactone 6-phosphate <=> 6-Phospho-D-gluconate. Reaction R02035 (AC801_11435), as in step 2 of module M00008.
3. 6-Phospho-D-gluconate <=> D-Ribulose 5-phosphate. Reaction R01528 or R10221.
4. D-Ribulose 5-phosphate <=> D-Xylulose 5-phosphate. Reaction R01529.
5. From the product of step 3: D-Ribulose 5-phosphate <=> D-Ribose 5-phosphate. Reaction R01056 (AC801_00670), as in step 5 of module M00007.
6. D-Ribose 5-phosphate + D-Xylulose 5-phosphate <=> Sedoheptulose 7-phosphate + D-Glyceraldehyde 3-phosphate. Reaction R01641 (AC801_17075), as in step 3 of module M00007.
7. Sedoheptulose 7-phosphate + D-Glyceraldehyde 3-phosphate <=> D-Erythrose 4-phosphate + D-Fructose 6-phosphate. Reaction R08575.
8. D-Erythrose 4-phosphate + D-Xylulose 5-phosphate <=> D-Fructose 6-phosphate + D-Glyceraldehyde 3-phosphate. Reaction R01067 (AC801_17075), as in step 1 of module M00007.
9. D-Fructose 6-phosphate <=> alpha-D-Glucose 6-phosphate. Reaction R13199.
10. alpha-D-Glucose 6-phosphate <=> beta-D-Glucose 6-phosphate (R02739, EC 5.1.3.15). Catalysed by glucose-6-phosphate 1-epimerase: AC801_21475.

[Pimeloyl-ACP biosynthesis, BioC-BioH pathway, malonyl-ACP => pimeloyl-ACP (module M00572, partly present)]
1. Malonyl-[acyl-carrier protein] <=> Malonyl-[acp] methyl ester. S-Adenosyl-L-methionine + Malonyl-[acyl-carrier protein] <=> S-Adenosyl-L-homocysteine + Malonyl-[acp] methyl ester (R09543, EC 2.1.1.197). Catalysed by malonyl-CoA O-methyltransferase: AC801_01805.
2. Malonyl-[acp] methyl ester <=> 3-Ketoglutaryl-[acp] methyl ester. Malonyl-[acp] methyl ester + Malonyl-[acyl-carrier protein] <=> 3-Ketoglutaryl-[acp] methyl ester + CO2 + Acyl-carrier protein (R10115, EC 2.3.1.41). Catalysed by 3-oxoacyl-[acyl-carrier-protein] synthase I: AC801_18180.
3. 3-Ketoglutaryl-[acp] methyl ester <=> 3-Hydroxyglutaryl-[acp] methyl ester. 3-Ketoglutaryl-[acp] methyl ester + NADPH + H+ <=> 3-Hydroxyglutaryl-[acp] methyl ester + NADP+ (R10116, EC 1.1.1.100). Catalysed by 3-oxoacyl-[acyl-carrier protein] reductase: AC801_00300.
4. 3-Hydroxyglutaryl-[acp] methyl ester <=> Enoylglutaryl-[acp] methyl ester. 3-Hydroxyglutaryl-[acp] methyl ester <=> Enoylglutaryl-[acp] methyl ester + H2O (R10117, EC 4.2.1.59). Catalysed by 3-hydroxyacyl-[acyl-carrier-protein] dehydratase: AC801_07200.
5. Enoylglutaryl-[acp] methyl ester <=> Glutaryl-[acp] methyl ester. Reaction R10118.
6. Glutaryl-[acp] methyl ester <=> 3-Ketopimeloyl-[acp] methyl ester. Glutaryl-[acp] methyl ester + Malonyl-[acyl-carrier protein] <=> 3-Ketopimeloyl-[acp] methyl ester + CO2 + Acyl-carrier protein (R10119, EC 2.3.1.41). Catalysed by 3-oxoacyl-[acyl-carrier-protein] synthase I: AC801_18180.
7. 3-Ketopimeloyl-[acp] methyl ester <=> 3-Hydroxypimeloyl-[acp] methyl ester. 3-Ketopimeloyl-[acp] methyl ester + NADPH + H+ <=> 3-Hydroxypimeloyl-[acp] methyl ester + NADP+ (R10120, EC 1.1.1.100). Catalysed by 3-oxoacyl-[acyl-carrier protein] reductase: AC801_00300.
8. 3-Hydroxypimeloyl-[acp] methyl ester <=> Enoylpimeloyl-[acp] methyl ester. 3-Hydroxypimeloyl-[acp] methyl ester <=> Enoylpimeloyl-[acp] methyl ester + H2O (R10121, EC 4.2.1.59). Catalysed by 3-hydroxyacyl-[acyl-carrier-protein] dehydratase: AC801_07200.
9. Enoylpimeloyl-[acp] methyl ester <=> Pimeloyl-[acyl-carrier protein] methyl ester. Reaction R10122.
10. Pimeloyl-[acyl-carrier protein] methyl ester <=> Pimeloyl-[acyl-carrier protein]. Reaction R09725.

[Adenine ribonucleotide degradation, AMP => Urate (module M00958, partly present)]
1. AMP <=> IMP. Reaction R00181.
2. IMP <=> Inosine. IMP + H2O <=> Inosine + Orthophosphate (R01126, EC 3.1.3.5). Catalysed by 5'-nucleotidase: AC801_08085; 5'/3'-nucleotidase: AC801_08715.
3. From the substrate of step 1: AMP <=> Adenosine. AMP + H2O <=> Adenosine + Orthophosphate (R00183, EC 3.1.3.5). Catalysed by 5'-nucleotidase: AC801_08085; 5'/3'-nucleotidase: AC801_08715.
4. Adenosine <=> Inosine. Adenosine + H2O <=> Inosine + Ammonia (R01560, EC 3.5.4.4). Catalysed by purine-nucleoside/S-methyl-5'-thioadenosine phosphorylase / adenosine deaminase: AC801_16075.
5. Inosine <=> Hypoxanthine. Inosine + Orthophosphate <=> Hypoxanthine + alpha-D-Ribose 1-phosphate (R01863, EC 2.4.2.1). Catalysed by purine-nucleoside/S-methyl-5'-thioadenosine phosphorylase / adenosine deaminase: AC801_16075.
6. Hypoxanthine <=> Xanthine. Hypoxanthine + NAD+ + H2O <=> Xanthine + NADH + H+ (R01768, EC 1.17.1.4). Catalysed by xanthine dehydrogenase YagR molybdenum-binding subunit: AC801_05820.
7. Xanthine <=> Urate. Xanthine + NAD+ + H2O <=> Urate + NADH + H+ (R02103, EC 1.17.1.4). Catalysed by xanthine dehydrogenase YagR molybdenum-binding subunit: AC801_05820.

[C5 isoprenoid biosynthesis, non-mevalonate pathway (module M00096, partly present)]
1. D-Glyceraldehyde 3-phosphate + Pyruvate <=> 1-Deoxy-D-xylulose 5-phosphate. Reaction R05636.
2. 1-Deoxy-D-xylulose 5-phosphate <=> 2-C-Methyl-D-erythritol 4-phosphate. Reaction R05688.
3. 2-C-Methyl-D-erythritol 4-phosphate <=> 4-(Cytidine 5'-diphospho)-2-C-methyl-D-erythritol. 2-C-Methyl-D-erythritol 4-phosphate + CTP <=> 4-(Cytidine 5'-diphospho)-2-C-methyl-D-erythritol + Diphosphate (R05633, EC 2.7.7.60). Catalysed by 2-C-methyl-D-erythritol 4-phosphate cytidylyltransferase: AC801_08695.
4. 4-(Cytidine 5'-diphospho)-2-C-methyl-D-erythritol <=> 2-Phospho-4-(cytidine 5'-diphospho)-2-C-methyl-D-erythritol. 4-(Cytidine 5'-diphospho)-2-C-methyl-D-erythritol + ATP <=> 2-Phospho-4-(cytidine 5'-diphospho)-2-C-methyl-D-erythritol + ADP (R05634, EC 2.7.1.148). Catalysed by 4-diphosphocytidyl-2-C-methyl-D-erythritol kinase: AC801_04765.
5. 2-Phospho-4-(cytidine 5'-diphospho)-2-C-methyl-D-erythritol <=> 2-C-Methyl-D-erythritol 2,4-cyclodiphosphate. Reaction R05637.
6. 2-C-Methyl-D-erythritol 2,4-cyclodiphosphate <=> 1-Hydroxy-2-methyl-2-butenyl 4-diphosphate. 2-C-Methyl-D-erythritol 2,4-cyclodiphosphate + 2 Reduced ferredoxin <=> 1-Hydroxy-2-methyl-2-butenyl 4-diphosphate + H2O + 2 Oxidized ferredoxin (R08689, EC 1.17.7.1). Catalysed by (E)-4-hydroxy-3-methylbut-2-enyl-diphosphate synthase: ispG (AC801_09090). Alternatively: 1-Hydroxy-2-methyl-2-butenyl 4-diphosphate + H2O + Oxidized flavodoxin <=> 2-C-Methyl-D-erythritol 2,4-cyclodiphosphate + Reduced flavodoxin (R10859, EC 1.17.7.3). Catalysed by (E)-4-hydroxy-3-methylbut-2-enyl-diphosphate synthase: ispG.
7. 1-Hydroxy-2-methyl-2-butenyl 4-diphosphate <=> Isopentenyl diphosphate. 1-Hydroxy-2-methyl-2-butenyl 4-diphosphate + 2 Reduced ferredoxin + 2 H+ <=> Isopentenyl diphosphate + 2 Oxidized ferredoxin + H2O (R05884, EC 1.17.7.4). Catalysed by 4-hydroxy-3-methylbut-2-en-1-yl diphosphate reductase: ispH (AC801_06240).
8. Isopentenyl diphosphate <=> Dimethylallyl diphosphate. Reaction R01123.

[Pyrimidine ribonucleotide biosynthesis, UMP => UDP/UTP,CDP/CTP (module M00052, partly present)]
1. UMP <=> UDP. Reaction R00158.
2. UDP <=> UTP. ATP + UDP <=> ADP + UTP (R00156, EC 2.7.4.6). Catalysed by nucleoside-diphosphate kinase: AC801_10655.
3. UTP <=> CTP. ATP + UTP + Ammonia <=> ADP + Orthophosphate + CTP (R00571, EC 6.3.4.2). Catalysed by CTP synthase: pyrG (AC801_08670). Alternatively: ATP + UTP + L-Glutamine + H2O <=> ADP + Orthophosphate + CTP + L-Glutamate (R00573, EC 6.3.4.2). Catalysed by CTP synthase: pyrG.
4. CTP <=> CDP. ATP + CDP <=> ADP + CTP (R00570, EC 2.7.4.6). Catalysed by nucleoside-diphosphate kinase: AC801_10655.

[Deoxyribonucleotide biosynthesis, ADP/GDP/CDP/UDP => dATP/dGTP/dCTP/dUTP (module M00053, partly present)]
1. ADP <=> dADP. Reaction R02017.
2. dADP <=> dATP. ATP + dADP <=> ADP + dATP (R01137, EC 2.7.4.6). Catalysed by nucleoside-diphosphate kinase: AC801_10655.
3. New starting compound: GDP <=> dGDP. Reaction R02019.
4. dGDP <=> dGTP. ATP + dGDP <=> ADP + dGTP (R01857, EC 2.7.4.6). Catalysed by nucleoside-diphosphate kinase: AC801_10655.
5. New starting compound: CDP <=> dCDP. Reaction R02024.
6. dCDP <=> dCTP. ATP + dCDP <=> ADP + dCTP (R02326, EC 2.7.4.6). Catalysed by nucleoside-diphosphate kinase: AC801_10655.
7. New starting compound: UDP <=> dUDP. Reaction R02018.
8. dUDP <=> dUTP. Reaction R02331 (AC801_10655), as in step 2 of module M00938.

[Tyrosine degradation, tyrosine => homogentisate (module M00044, partly present)]
1. L-Tyrosine <=> 3-(4-Hydroxyphenyl)pyruvate. L-Tyrosine + 2-Oxoglutarate <=> 3-(4-Hydroxyphenyl)pyruvate + L-Glutamate (R00734, EC 2.6.1.57, 2.6.1.9). Catalysed by histidinol-phosphate aminotransferase: AC801_09730; aromatic-amino-acid transaminase: AC801_00500.
2. 3-(4-Hydroxyphenyl)pyruvate <=> Homogentisate. Reaction R02521.
3. Homogentisate <=> 4-Maleylacetoacetate. Homogentisate + Oxygen <=> 4-Maleylacetoacetate (R02519, EC 1.13.11.5). Catalysed by homogentisate 1,2-dioxygenase: AC801_02195.
4. 4-Maleylacetoacetate <=> 4-Fumarylacetoacetate (R03181, EC 5.2.1.2). Catalysed by maleylacetoacetate isomerase: AC801_18125.
5. 4-Fumarylacetoacetate <=> Acetoacetate + Fumarate. Reaction R01364.

[Guanine ribonucleotide degradation, GMP => Urate (module M00959, partly present)]
1. GMP <=> Guanosine. GMP + H2O <=> Guanosine + Orthophosphate (R01227, EC 3.1.3.5). Catalysed by 5'-nucleotidase: AC801_08085; 5'/3'-nucleotidase: AC801_08715.
2. Guanosine <=> Guanine. Guanosine + Orthophosphate <=> Guanine + alpha-D-Ribose 1-phosphate (R02147, EC 2.4.2.1). Catalysed by purine-nucleoside/S-methyl-5'-thioadenosine phosphorylase / adenosine deaminase: AC801_16075.
3. Guanine <=> Xanthine. Reaction R01676.
4. Xanthine <=> Urate. Reaction R02103 (AC801_05820), as in step 7 of module M00958.

[Methionine degradation (module M00035, partly present)]
1. L-Methionine <=> S-Adenosyl-L-methionine. Reaction R00177.
2. S-Adenosyl-L-methionine <=> S-Adenosyl-L-homocysteine. S-Adenosyl-L-methionine + DNA cytosine <=> S-Adenosyl-L-homocysteine + 5-Methylcytosine in DNA (R04858, EC 2.1.1.37). Catalysed by DNA (cytosine-5)-methyltransferase 1: AC801_16395.
3. S-Adenosyl-L-homocysteine <=> L-Homocysteine. Reaction R00192.
4. L-Serine + L-Homocysteine <=> L-Cystathionine. L-Serine + L-Homocysteine <=> L-Cystathionine + H2O (R01290, EC 4.2.1.22). Catalysed by cystathionine beta-synthase: AC801_18100.

[UDP-GalNAcA biosynthesis, UDP-GlcNAc => UDP-GalNAcA (module M01036, partly present)]
1. UDP-N-acetyl-alpha-D-glucosamine <=> UDP-N-acetyl-2-amino-2-deoxy-D-glucuronate. UDP-N-acetyl-alpha-D-glucosamine + 2 NAD+ + H2O <=> UDP-N-acetyl-2-amino-2-deoxy-D-glucuronate + 2 NADH + 2 H+ (R00421, EC 1.1.1.136). Catalysed by UDP-N-acetyl-D-glucosamine/UDP-N-acetyl-D-galactosamine dehydrogenase: AC801_11290.
2. UDP-N-acetyl-2-amino-2-deoxy-D-glucuronate <=> UDP-N-acetyl-D-galactosaminuronic acid. Reaction R08706.
3. From the substrate of step 1: UDP-N-acetyl-alpha-D-glucosamine <=> UDP-N-acetyl-D-galactosamine. Reaction R00418.
4. UDP-N-acetyl-D-galactosamine <=> UDP-N-acetyl-D-galactosaminuronic acid. UDP-N-acetyl-D-galactosamine + 2 NAD+ + H2O <=> UDP-N-acetyl-D-galactosaminuronic acid + 2 NADH + 2 H+ (R06894, EC 1.1.1.-). Catalysed by UDP-N-acetyl-D-glucosamine/UDP-N-acetyl-D-galactosamine dehydrogenase: AC801_11290.

[Further reactions]
- Acetyl-CoA <=> Malonyl-CoA. ATP + Acetyl-CoA + HCO3- <=> ADP + Orthophosphate + Malonyl-CoA (R00742, EC 6.4.1.2). Catalysed by acetyl-CoA carboxylase carboxyl transferase subunit alpha: AC801_07175; acetyl-CoA carboxylase carboxyl transferase subunit beta: AC801_13520.
- 3-Hydroxypropionyl-CoA <=> Propenoyl-CoA. 3-Hydroxypropionyl-CoA <=> Propenoyl-CoA + H2O (R03045, EC 4.2.1.17). Catalysed by 3-hydroxyacyl-CoA dehydrogenase / enoyl-CoA hydratase / 3-hydroxybutyryl-CoA epimerase: AC801_06730.
- 2-Hydroxy-2,4-pentadienoate <=> 4-Hydroxy-2-oxopentanoate. 2-Hydroxy-2,4-pentadienoate + H2O <=> 4-Hydroxy-2-oxopentanoate (R02601, EC 4.2.1.80). Catalysed by 2-keto-4-pentenoate hydratase: AC801_00630.
- 3-Oxo-OPC8-CoA <=> OPC6-CoA. OPC6-CoA + Acetyl-CoA <=> CoA + 3-Oxo-OPC8-CoA (R07891, EC 2.3.1.16). Catalysed by acetyl-CoA acyltransferase: AC801_10640.
- 3-Oxo-OPC6-CoA <=> OPC4-CoA. OPC4-CoA + Acetyl-CoA <=> CoA + 3-Oxo-OPC6-CoA (R07895, EC 2.3.1.16). Catalysed by acetyl-CoA acyltransferase: AC801_10640.
- 3-Oxo-OPC4-CoA <=> (+)-7-Isojasmonic acid CoA. (+)-7-Isojasmonic acid CoA + Acetyl-CoA <=> CoA + 3-Oxo-OPC4-CoA (R07899, EC 2.3.1.16). Catalysed by acetyl-CoA acyltransferase: AC801_10640.
- Succinate <=> Succinyl-CoA. ATP + Succinate + CoA <=> ADP + Orthophosphate + Succinyl-CoA (R00405, EC 6.2.1.5). Catalysed by succinyl-CoA synthetase alpha subunit: AC801_16110; succinyl-CoA synthetase beta subunit: sucC (AC801_16115).
- Acetoacetyl-CoA <=> (R)-3-Hydroxybutanoyl-CoA. (R)-3-Hydroxybutanoyl-CoA + NADP+ <=> Acetoacetyl-CoA + NADPH + H+ (R01977, EC 1.1.1.36). Catalysed by acetoacetyl-CoA reductase: AC801_12350.
- 2-Oxoglutarate <=> L-Glutamate. L-Glutamate + NADP+ + H2O <=> 2-Oxoglutarate + Ammonia + NADPH + H+ (R00248, EC 1.4.1.13). Catalysed by glutamate synthase (NADPH) large chain: gltB (AC801_00195).
- D-Glyceraldehyde 3-phosphate <=> Glycerone phosphate (R01015, EC 5.3.1.1). Catalysed by triosephosphate isomerase (TIM): AC801_13480.
- D-Fructose 1,6-bisphosphate <=> D-Fructose 6-phosphate. D-Fructose 1,6-bisphosphate + H2O <=> D-Fructose 6-phosphate + Orthophosphate (R00762, EC 3.1.3.11). Catalysed by fructose-1,6-bisphosphatase I: AC801_00495.
- 7,8-Dihydroneopterin 3'-triphosphate <=> 7,8-Dihydroneopterin. 7,8-Dihydroneopterin 3'-triphosphate + 3 H2O <=> 7,8-Dihydroneopterin + 3 Orthophosphate (R04620, EC 3.1.3.1). Catalysed by alkaline phosphatase: AC801_13760; alkaline phosphatase D: AC801_20740.
- 7,8-Dihydroneopterin <=> 6-(Hydroxymethyl)-7,8-dihydropterin. 7,8-Dihydroneopterin <=> Glycolaldehyde + 6-(Hydroxymethyl)-7,8-dihydropterin (R03504, EC 4.1.2.25). Catalysed by 7,8-dihydroneopterin aldolase/epimerase/oxygenase: AC801_19320.
- S-Adenosyl-L-methionine <=> S-Adenosylmethioninamine. S-Adenosyl-L-methionine + H+ <=> S-Adenosylmethioninamine + CO2 (R00178, EC 4.1.1.50). Catalysed by S-adenosylmethionine decarboxylase: AC801_02345.
- 5'-Methylthioadenosine <=> S-Methyl-5-thio-D-ribose 1-phosphate. 5'-Methylthioadenosine + Orthophosphate <=> Adenine + S-Methyl-5-thio-D-ribose 1-phosphate (R01402, EC 2.4.2.28). Catalysed by purine-nucleoside/S-methyl-5'-thioadenosine phosphorylase / adenosine deaminase: AC801_16075.
- 4-Methylthio-2-oxobutanoic acid <=> L-Methionine. 4-Methylthio-2-oxobutanoic acid + L-Glutamate <=> L-Methionine + 2-Oxoglutarate (R07396, EC 2.6.1.57). Catalysed by aromatic-amino-acid transaminase: AC801_00500.
- 5'-Phosphoribosylglycinamide <=> 5'-Phosphoribosyl-N-formylglycinamide. 10-Formyltetrahydrofolate + 5'-Phosphoribosylglycinamide <=> Tetrahydrofolate + 5'-Phosphoribosyl-N-formylglycinamide (R04325, EC 2.1.2.2). Catalysed by phosphoribosylglycinamide formyltransferase 1: AC801_14720.
- 5'-Phosphoribosylglycinamide <=> 5'-Phosphoribosyl-N-formylglycinamide. Formate + ATP + 5'-Phosphoribosylglycinamide <=> ADP + Orthophosphate + 5'-Phosphoribosyl-N-formylglycinamide (R06974, EC 6.3.1.21). Catalysed by phosphoribosylglycinamide formyltransferase 2: AC801_06140.
- 1-(5'-Phosphoribosyl)-5-amino-4-imidazolecarboxamide <=> 1-(5'-Phosphoribosyl)-5-formamido-4-imidazolecarboxamide. 10-Formyltetrahydrofolate + 1-(5'-Phosphoribosyl)-5-amino-4-imidazolecarboxamide <=> Tetrahydrofolate + 1-(5'-Phosphoribosyl)-5-formamido-4-imidazolecarboxamide (R04560, EC 2.1.2.3). Catalysed by phosphoribosylaminoimidazolecarboxamide formyltransferase / IMP cyclohydrolase: purH (AC801_02485).
- 1-(5'-Phosphoribosyl)-5-formamido-4-imidazolecarboxamide <=> IMP. IMP + H2O <=> 1-(5'-Phosphoribosyl)-5-formamido-4-imidazolecarboxamide (R01127, EC 3.5.4.10). Catalysed by phosphoribosylaminoimidazolecarboxamide formyltransferase / IMP cyclohydrolase: purH.
- 3-Phospho-D-glycerate <=> 2-Phospho-D-glycerate. 2-Phospho-D-glycerate <=> 3-Phospho-D-glycerate (R01518, EC 5.4.2.11). Catalysed by 2,3-bisphosphoglycerate-dependent phosphoglycerate mutase: gpmA (AC801_14330).
- 2-Phospho-D-glycerate <=> Phosphoenolpyruvate. 2-Phospho-D-glycerate <=> Phosphoenolpyruvate + H2O (R00658, EC 4.2.1.11). Catalysed by enolase 1/2/3: eno (AC801_08685).
- 5-Oxopentanoate <=> Glutarate. 5-Oxopentanoate + NAD+ + H2O <=> Glutarate + NADH + H+ (R02401, EC 1.2.1.20). Catalysed by succinate-semialdehyde dehydrogenase / glutarate-semialdehyde dehydrogenase: AC801_12550.
- 1,4-Dihydroxy-2-naphthoyl-CoA <=> 1,4-Dihydroxy-2-naphthoate. 1,4-Dihydroxy-2-naphthoyl-CoA + H2O <=> 1,4-Dihydroxy-2-naphthoate + CoA (R07262, EC 3.1.2.28). Catalysed by 1,4-dihydroxy-2-naphthoyl-CoA hydrolase: AC801_00790.
- L-Lysine <=> D-Lysine (R00460, EC 5.1.1.10). Catalysed by amino-acid racemase: AC801_09105.
- N-(5'-Phospho-D-1'-ribulosylformimino)-5-amino-1-(5''-phospho-D-ribosyl)-4-imidazolecarboxamide <=> D-erythro-1-(Imidazol-4-yl)glycerol 3-phosphate. N-(5'-Phospho-D-1'-ribulosylformimino)-5-amino-1-(5''-phospho-D-ribosyl)-4-imidazolecarboxamide + L-Glutamine <=> D-erythro-1-(Imidazol-4-yl)glycerol 3-phosphate + 1-(5'-Phosphoribosyl)-5-amino-4-imidazolecarboxamide + L-Glutamate (R04558, EC 4.3.2.10). Catalysed by imidazole glycerol-phosphate synthase subunit HisH: hisH (AC801_09740).
- 3-(Imidazol-4-yl)-2-oxopropyl phosphate <=> L-Histidinol phosphate. L-Histidinol phosphate + 2-Oxoglutarate <=> 3-(Imidazol-4-yl)-2-oxopropyl phosphate + L-Glutamate (R03243, EC 2.6.1.9). Catalysed by histidinol-phosphate aminotransferase: AC801_09730.
- L-Histidinol <=> L-Histidinal. L-Histidinol + NAD+ <=> L-Histidinal + NADH + H+ (R03012, EC 1.1.1.23). Catalysed by histidinol dehydrogenase: hisD (AC801_09725).
- L-Histidinal <=> L-Histidine. L-Histidinal + H2O + NAD+ <=> L-Histidine + NADH + H+ (R01163, EC 1.1.1.23). Catalysed by histidinol dehydrogenase: hisD.
- Glycine <=> L-Serine. 5,10-Methylenetetrahydrofolate + Glycine + H2O <=> Tetrahydrofolate + L-Serine (R00945, EC 2.1.2.1). Catalysed by glycine hydroxymethyltransferase: glyA (AC801_03860).
- Hydroxypyruvate <=> D-Glycerate. D-Glycerate + NAD+ <=> Hydroxypyruvate + NADH + H+ (R01388, EC 1.1.1.81). Catalysed by glyoxylate/hydroxypyruvate/2-ketogluconate reductase: AC801_13570.
- D-Glycerate <=> 2-Phospho-D-glycerate. D-Glycerate + ATP <=> 2-Phospho-D-glycerate + ADP (R08572, EC 2.7.1.165). Catalysed by glycerate 2-kinase: AC801_22230.
- Lipid A disaccharide <=> 2,3,2'3'-Tetrakis(3-hydroxytetradecanoyl)-D-glucosaminyl-1,6-beta-D-glucosamine 1,4'-bisphosphate. ATP + Lipid A disaccharide <=> ADP + 2,3,2'3'-Tetrakis(3-hydroxytetradecanoyl)-D-glucosaminyl-1,6-beta-D-glucosamine 1,4'-bisphosphate (R04657, EC 2.7.1.130). Catalysed by tetraacyldisaccharide 4'-kinase: AC801_11340.
- 5-Aminolevulinate <=> Porphobilinogen. 2 5-Aminolevulinate <=> Porphobilinogen + 2 H2O (R00036, EC 4.2.1.24). Catalysed by porphobilinogen synthase: AC801_20050.
- Hydroxymethylbilane <=> Uroporphyrinogen III. Hydroxymethylbilane <=> Uroporphyrinogen III + H2O (R03165, EC 4.2.1.75). Catalysed by uroporphyrinogen-III synthase: AC801_00890.
- Uroporphyrinogen III <=> Coproporphyrinogen III. Uroporphyrinogen III <=> Coproporphyrinogen III + 4 CO2 (R03197, EC 4.1.1.37). Catalysed by uroporphyrinogen decarboxylase: hemE (AC801_15120).
- 2-Phosphoglycolate <=> Glycolate. 2-Phosphoglycolate + H2O <=> Glycolate + Orthophosphate (R01334, EC 3.1.3.18). Catalysed by phosphoglycolate phosphatase: AC801_02775.
- Hydroxypyruvate <=> D-Glycerate. D-Glycerate + NADP+ <=> Hydroxypyruvate + NADPH + H+ (R01392, EC 1.1.1.79, 1.1.1.81). Catalysed by glyoxylate/hydroxypyruvate/2-ketogluconate reductase: AC801_13570.
- Glycine <=> Ammonia. Glycine + Tetrahydrofolate + NAD+ <=> 5,10-Methylenetetrahydrofolate + Ammonia + CO2 + NADH + H+ (R01221, EC 1.4.1.27). Catalysed by glycine cleavage system T protein (aminomethyltransferase): gcvT (AC801_15310).
- D-Ribulose 1-phosphate <=> Glycerone phosphate. D-Ribulose 1-phosphate <=> Glycerone phosphate + Glycolaldehyde (R12696, EC 4.1.2.17). Catalysed by L-fuculose-phosphate aldolase: AC801_21155.
- Riboflavin <=> FMN. ATP + Riboflavin <=> ADP + FMN (R00549, EC 2.7.1.26). Catalysed by riboflavin kinase / FMN adenylyltransferase: AC801_06225.
- FMN <=> FAD. ATP + FMN <=> Diphosphate + FAD (R00161, EC 2.7.7.2). Catalysed by riboflavin kinase / FMN adenylyltransferase: AC801_06225.
- 1-Deoxy-D-xylulose 5-phosphate + Iminoglycine + Thiocarboxy-[sulfur-carrier protein] <=> 2-[(2R,5Z)-2-Carboxy-4-methylthiazol-5(2H)-ylidene]ethyl phosphate. 1-Deoxy-D-xylulose 5-phosphate + Iminoglycine + Thiocarboxy-[sulfur-carrier protein] <=> 2-[(2R,5Z)-2-Carboxy-4-methylthiazol-5(2H)-ylidene]ethyl phosphate + Sulfur-carrier protein + 2 H2O (R10247, EC 2.8.1.10). Catalysed by thiazole synthase: AC801_16730.
- Chorismate <=> 4-Hydroxybenzoate. 4-Hydroxybenzoate + Pyruvate <=> Chorismate (R01302, EC 4.1.3.40). Catalysed by chorismate lyase / 3-hydroxybenzoate synthase: AC801_20370.
